Transport in Methanothrix soehngenii
Subsystem of Methanosaeta_concilii (thepanlab/ProStoichiometric), a genome-scale metabolic model of Methanothrix soehngenii. It holds 59 reactions and 60 genes.
The model file names no subsystems; reactions are grouped by the subsystem or pathway that their identifiers have in BiGG, VMH, KEGG or MetaCyc, so a group may be only a fragment of its pathway.

- N-Acetyl-D-mannosamine [extracellular space] + H+ [extracellular space] => N-Acetyl-D-mannosamine [cytosol] + H+ [cytosol]. N acetyl D mannosamine proton symport, no gene assigned.
- R Acetoin [extracellular space] + ATP [cytosol] + H2O [cytosol] => R Acetoin [cytosol] + ADP [cytosol] + H+ [cytosol] + Phosphate [cytosol]. Acetoin transport via ABC system, encoded by CP002565_1_2181.
- L-Alanine [extracellular space] + ATP [cytosol] + H2O [cytosol] => ADP [cytosol] + L-Alanine [cytosol] + H+ [cytosol] + Phosphate [cytosol]. L-alanine transport via ABC system, encoded by CP002565_1_2352.
- ATP [cytosol] + Calcium [cytosol] + H2O [cytosol] => ADP [cytosol] + Calcium [extracellular space] + H+ [cytosol] + Phosphate [cytosol]. Calcium efflux  via ABC system (EC 3.6.3.8), encoded by CP002565_1_2264.
- ATP [cytosol] + Cadmium [cytosol] + H2O [cytosol] => ADP [cytosol] + Cadmium [extracellular space] + H+ [cytosol] + Phosphate [cytosol]. Cadmium transport out via ABC system (EC 3.6.3.3, 3.6.3.46), encoded by CP002565_1_432.
- ATP [cytosol] + Cellobiose [extracellular space] + H2O [cytosol] => ADP [cytosol] + Cellobiose [cytosol] + H+ [cytosol] + Phosphate [cytosol]. Cellobiose transport via ATP transporter, encoded by CP002565_1_2943 or (CP002565_1_2943 and CP002565_1_837).
- Chloride [extracellular space] <=> Chloride [cytosol]. Major Facilitator(MFS) TCDB:2.A.1.14.6, encoded by CP002565_1_2526.
- Dodecanoate (n-C12:0) [periplasm] + H+ [periplasm] => Dodecanoate (n-C12:0) [cytosol] + H+ [cytosol]. Dodecanoate transport via proton symport, no gene assigned.
- Ala L asp L [extracellular space] + ATP [cytosol] + H2O [cytosol] => ADP [cytosol] + Ala L asp L [cytosol] + H+ [cytosol] + Phosphate [cytosol]. Dipeptide transport via ABC system  ala asp, encoded by CP002565_1_2942.
- ATP [cytosol] + Gly glu L [extracellular space] + H2O [cytosol] => ADP [cytosol] + Gly glu L [cytosol] + H+ [cytosol] + Phosphate [cytosol]. Dipeptide transport via ABC system  gly glu, encoded by CP002565_1_2942.
- ATP [cytosol] + H2O [cytosol] + Met L ala L C8H16N2O3S [extracellular space] => ADP [cytosol] + H+ [cytosol] + Met L ala L C8H16N2O3S [cytosol] + Phosphate [cytosol]. Dipeptide transport via ABC system  met ala, encoded by CP002565_1_2942.
- ATP [cytosol] + Gly asp L [extracellular space] + H2O [cytosol] => ADP [cytosol] + Gly asp L [cytosol] + H+ [cytosol] + Phosphate [cytosol]. Dipeptide transport via ABC system  gly asp, encoded by CP002565_1_2942.
- ATP [cytosol] + Gly pro L C7H12N2O3 [extracellular space] + H2O [cytosol] => ADP [cytosol] + Gly pro L C7H12N2O3 [cytosol] + H+ [cytosol] + Phosphate [cytosol]. Dipeptide transport via ABC system  gly pro L, encoded by CP002565_1_2942.
- ATP [cytosol] + Cys Gly [extracellular space] + H2O [cytosol] => ADP [cytosol] + Cys Gly [cytosol] + H+ [cytosol] + Phosphate [cytosol]. Dipeptide transport via ABC system  cgly, encoded by CP002565_1_2942.
- Ala L glu L [extracellular space] + ATP [cytosol] + H2O [cytosol] => ADP [cytosol] + Ala L glu L [cytosol] + H+ [cytosol] + Phosphate [cytosol]. Dipeptide transport via ABC system  ala glu, encoded by CP002565_1_2942.
- ATP [cytosol] + Gly asn L [extracellular space] + H2O [cytosol] => ADP [cytosol] + Gly asn L [cytosol] + H+ [cytosol] + Phosphate [cytosol]. Dipeptide transport via ABC system  gly asn, encoded by CP002565_1_2942.
- ATP [cytosol] + Fe2+ [extracellular space] + H2O [cytosol] => ADP [cytosol] + Fe2+ [cytosol] + H+ [cytosol] + Phosphate [cytosol]. Iron (II) transport via ABC system, encoded by CP002565_1_307 or CP002565_1_607.
- ATP [cytosol] + Iron (Fe3+) [extracellular space] + H2O [cytosol] => ADP [cytosol] + Iron (Fe3+) [cytosol] + H+ [cytosol] + Phosphate [cytosol]. Iron (III) transport via ABC system (EC 3.6.3.30), encoded by CP002565_1_422 or CP002565_1_547 or (CP002565_1_173 and CP002565_1_1841 and CP002565_1_1925) or (CP002565_1_173 and CP002565_1_1841 and CP002565_1_318) or (CP002565_1_173 and CP002565_1_1841 and CP002565_1_836) or (CP002565_1_173 and CP002565_1_1925 and CP002565_1_321) or (CP002565_1_173 and CP002565_1_1925 and CP002565_1_831) or (CP002565_1_173 and CP002565_1_1925 and CP002565_1_833) or (CP002565_1_173 and CP002565_1_318 and CP002565_1_321) or (CP002565_1_173 and CP002565_1_318 and CP002565_1_831) or (CP002565_1_173 and CP002565_1_318 and CP002565_1_833) or (CP002565_1_173 and CP002565_1_321 and CP002565_1_836) or (CP002565_1_173 and CP002565_1_831 and CP002565_1_836) or (CP002565_1_173 and CP002565_1_833 and CP002565_1_836) or (CP002565_1_1841 and CP002565_1_1925 and CP002565_1_317) or (CP002565_1_1841 and CP002565_1_1925 and CP002565_1_597) or (CP002565_1_1841 and CP002565_1_1925 and CP002565_1_835) or (CP002565_1_1841 and CP002565_1_317 and CP002565_1_318) or (CP002565_1_1841 and CP002565_1_317 and CP002565_1_836) or (CP002565_1_1841 and CP002565_1_318 and CP002565_1_597) or (CP002565_1_1841 and CP002565_1_318 and CP002565_1_835) or (CP002565_1_1841 and CP002565_1_597 and CP002565_1_836) or (CP002565_1_1841 and CP002565_1_835 and CP002565_1_836) or (CP002565_1_1925 and CP002565_1_317 and CP002565_1_321) or (CP002565_1_1925 and CP002565_1_317 and CP002565_1_831) or (CP002565_1_1925 and CP002565_1_317 and CP002565_1_833) or (CP002565_1_1925 and CP002565_1_321 and CP002565_1_597) or (CP002565_1_1925 and CP002565_1_321 and CP002565_1_835) or (CP002565_1_1925 and CP002565_1_597 and CP002565_1_831) or (CP002565_1_1925 and CP002565_1_597 and CP002565_1_833) or (CP002565_1_1925 and CP002565_1_831 and CP002565_1_835) or (CP002565_1_1925 and CP002565_1_833 and CP002565_1_835) or (CP002565_1_317 and CP002565_1_318 and CP002565_1_321) or (CP002565_1_317 and CP002565_1_318 and CP002565_1_831) or (CP002565_1_317 and CP002565_1_318 and CP002565_1_833) or (CP002565_1_317 and CP002565_1_321 and CP002565_1_836) or (CP002565_1_317 and CP002565_1_831 and CP002565_1_836) or (CP002565_1_317 and CP002565_1_833 and CP002565_1_836) or (CP002565_1_318 and CP002565_1_321 and CP002565_1_597) or (CP002565_1_318 and CP002565_1_321 and CP002565_1_835) or (CP002565_1_318 and CP002565_1_597 and CP002565_1_831) or (CP002565_1_318 and CP002565_1_597 and CP002565_1_833) or (CP002565_1_318 and CP002565_1_831 and CP002565_1_835) or (CP002565_1_318 and CP002565_1_833 and CP002565_1_835) or (CP002565_1_321 and CP002565_1_597 and CP002565_1_836) or (CP002565_1_321 and CP002565_1_835 and CP002565_1_836) or (CP002565_1_597 and CP002565_1_831 and CP002565_1_836) or (CP002565_1_597 and CP002565_1_833 and CP002565_1_836) or (CP002565_1_831 and CP002565_1_835 and CP002565_1_836) or (CP002565_1_833 and CP002565_1_835 and CP002565_1_836).
- ATP [cytosol] + 2 Citrate [extracellular space] + Iron (Fe3+) [extracellular space] + H2O [cytosol] => ADP [cytosol] + 2 Citrate [cytosol] + Iron (Fe3+) [cytosol] + H+ [cytosol] + Phosphate [cytosol]. Iron  III  dicitrate transport via ABC system, encoded by CP002565_1_422 or (CP002565_1_422 and CP002565_1_658) or (CP002565_1_422 and CP002565_1_972) or (CP002565_1_422 and CP002565_1_658 and CP002565_1_972).
- Formate [extracellular space] + H+ [extracellular space] => Formate [cytosol] + H+ [cytosol]. Formate transport in via proton symport, encoded by CP002565_1_2362.
- ATP [cytosol] + D-Galactose [extracellular space] + H2O [cytosol] => ADP [cytosol] + D-Galactose [cytosol] + H+ [cytosol] + Phosphate [cytosol]. D-galactose transport via ABC system (EC 3.6.3.17), no gene assigned.
- ATP [cytosol] + Glycine betaine [extracellular space] + H2O [cytosol] => ADP [cytosol] + Glycine betaine [cytosol] + H+ [cytosol] + Phosphate [cytosol]. Glycine betaine transport via ABC system, encoded by CP002565_1_1804.
- ATP [cytosol] + Gly-Phe [extracellular space] + H2O [cytosol] => ADP [cytosol] + Gly-Phe [cytosol] + Phosphate [cytosol]. Gly-Phe ABC transporters, no gene assigned.
- ATP [cytosol] + Gly-Tyr [extracellular space] + H2O [cytosol] => ADP [cytosol] + Gly-Tyr [cytosol] + Phosphate [cytosol]. Gly-Try ABC transporters, no gene assigned.
- GMP [extracellular space] + H+ [extracellular space] => GMP [cytosol] + H+ [cytosol]. GMP transport inout via proton symport, no gene assigned.
- ATP [cytosol] + Reduced glutathione [extracellular space] + H2O [cytosol] => ADP [cytosol] + Reduced glutathione [cytosol] + H+ [cytosol] + Phosphate [cytosol]. Glutathione transport, encoded by CP002565_1_2941 or CP002565_1_344.
- Hydrogen sulfide [cytosol] <=> Hydrogen sulfide [extracellular space]. H2s transport (diffusion), spontaneous (no gene).
- ATP [cytosol] + H2O [cytosol] + L-Isoleucine [extracellular space] => ADP [cytosol] + H+ [cytosol] + L-Isoleucine [cytosol] + Phosphate [cytosol]. L-isoleucine transport via ABC system, encoded by CP002565_1_2352.
- ATP [cytosol] + H2O [cytosol] + Myo-Inositol [extracellular space] => ADP [cytosol] + H+ [cytosol] + Myo-Inositol [cytosol] + Phosphate [cytosol]. Inositol transport in via ABC transport, encoded by CP002565_1_547.
- ATP [cytosol] + H2O [cytosol] + L-Leucine [extracellular space] => ADP [cytosol] + H+ [cytosol] + L-Leucine [cytosol] + Phosphate [cytosol]. L-leucine transport via ABC system, encoded by CP002565_1_2352.
- H+ [extracellular space] + D-Mannose 1-phosphate [extracellular space] <=> H+ [cytosol] + D-Mannose 1-phosphate [cytosol]. MAN1P transport inout via proton symport, no gene assigned.
- ATP [cytosol] + H2O [cytosol] + Manganese [extracellular space] => ADP [cytosol] + H+ [cytosol] + Manganese [cytosol] + Phosphate [cytosol]. Manganese transport via ABC system (EC 3.6.3.35), encoded by CP002565_1_1848 or CP002565_1_419 or (CP002565_1_2955 and CP002565_1_2956).
- H+ [extracellular space] + Manganese [extracellular space] => H+ [cytosol] + Manganese [cytosol]. Manganese transport in via proton symport, encoded by CP002565_1_2442.
- 2 H+ [extracellular space] + Sodium [cytosol] => 2 H+ [cytosol] + Sodium [extracellular space]. Sodium proton antiporter (H:NA is 2), encoded by CP002565_1_1380 or CP002565_1_1381.
- H+ [periplasm] + Ammonium [periplasm] => H+ [cytosol] + Ammonium [cytosol]. Ammonia ireversible transport (periplasm), encoded by CP002565_1_552.
- ATP [cytosol] + H2O [cytosol] + Phosphate [extracellular space] => ADP [cytosol] + H+ [cytosol] + 2 Phosphate [cytosol]. Phosphate transport via ABC system (EC 3.6.3.27), encoded by CP002565_1_2002 or CP002565_1_2975 or CP002565_1_914 or (CP002565_1_1321 and CP002565_1_1322 and CP002565_1_478 and CP002565_1_914).
- ATP [cytosol] + H2O [cytosol] + Proline-histidine-glutamine tripeptide [extracellular space] => ADP [cytosol] + H+ [cytosol] + Phosphate [cytosol] + Proline-histidine-glutamine tripeptide [cytosol]. Tripeptide Opp3 transport, encoded by CP002565_1_1904.
- ATP [cytosol] + H2O [cytosol] + Putrescine [extracellular space] => ADP [cytosol] + H+ [cytosol] + Phosphate [cytosol] + Putrescine [cytosol]. Putrescine transport via ABC system (EC 3.6.3.31), encoded by CP002565_1_547.
- ATP [cytosol] + H2O [cytosol] + L-Rhamnose [extracellular space] => ADP [cytosol] + H+ [cytosol] + Phosphate [cytosol] + L-Rhamnose [cytosol]. L-rhamnose transport (ATP-dependent), encoded by CP002565_1_1903 and CP002565_1_1904.
- ATP [cytosol] + H2O [cytosol] + Serine-glutamine-glycine tripeptide [extracellular space] => ADP [cytosol] + H+ [cytosol] + Phosphate [cytosol] + Serine-glutamine-glycine tripeptide [cytosol]. Tripeptide transport, encoded by CP002565_1_1904.
- ATP [cytosol] + H2O [cytosol] + Spermidine [extracellular space] => ADP [cytosol] + H+ [cytosol] + Phosphate [cytosol] + Spermidine [cytosol]. Spermidine transport via ABC system (EC 3.6.3.31), encoded by CP002565_1_547.
- ATP [cytosol] + H2O [cytosol] + Sulfate [extracellular space] => ADP [cytosol] + H+ [cytosol] + Phosphate [cytosol] + Sulfate [cytosol]. Sulfate transport via ABC system (EC 3.6.3.25), encoded by CP002565_1_1804 or CP002565_1_545 or CP002565_1_547.
- Sulfur [extracellular space] <=> Sulfur [cytosol]. Sulfur diffusion, spontaneous (no gene).
- ATP [cytosol] + H2O [cytosol] + Taurine [extracellular space] => ADP [cytosol] + H+ [cytosol] + Phosphate [cytosol] + Taurine [cytosol]. Taurine transport via ABC system (EC 3.6.3.36), encoded by CP002565_1_923.
- ATP [cytosol] + H2O [cytosol] + Thiosulfate [extracellular space] => ADP [cytosol] + H+ [cytosol] + Phosphate [cytosol] + Thiosulfate [cytosol]. Thiosulfate transport via ABC system (EC 3.6.3.25), encoded by CP002565_1_545 or CP002565_1_547.
- H+ [extracellular space] + UMP [extracellular space] => H+ [cytosol] + UMP [cytosol]. UMP transport in via proton symport, no gene assigned.
- ATP [cytosol] + H2O [cytosol] + L-Valine [extracellular space] => ADP [cytosol] + H+ [cytosol] + Phosphate [cytosol] + L-Valine [cytosol]. L-valine transport via ABC system, encoded by CP002565_1_2352.
- ATP [cytosol] + H2O [cytosol] + D-Xylose [extracellular space] => ADP [cytosol] + H+ [cytosol] + Phosphate [cytosol] + D-Xylose [cytosol]. D-xylose transport via ABC system, encoded by CP002565_1_1903 and CP002565_1_1904.
- ATP [cytosol] + H2O [cytosol] + Zinc [extracellular space] => ADP [cytosol] + H+ [cytosol] + Phosphate [cytosol] + Zinc [cytosol]. Zinc transport via ABC system (EC 3.6.3.5), encoded by CP002565_1_2945 or (CP002565_1_2955 and CP002565_1_2956).
- Co2+ [cytosol] <=> Co2+ [extracellular space]. Cobalt (Co+2) transport via diffusion (extracellular to cytoplasm), encoded by CP002565_1_2441.
- ATP [cytosol] + Co2+ [extracellular space] + H2O [cytosol] => ADP [cytosol] + Co2+ [cytosol] + H+ [cytosol] + Phosphate [cytosol]. Cobalt transport via ABC system, encoded by CP002565_1_1577 or CP002565_1_1763 or CP002565_1_2945 or (CP002565_1_1579 and CP002565_1_1580).
- ATP [cytosol] + Copper [extracellular space] + H2O [cytosol] => ADP [cytosol] + Copper [cytosol] + H+ [cytosol] + Phosphate [cytosol]. Copper transport via ABC system (EC 3.6.3.4), encoded by CP002565_1_1429 or CP002565_1_19.
- ATP [cytosol] + Copper [cytosol] + H2O [cytosol] => ADP [cytosol] + Copper [extracellular space] + H+ [cytosol] + Phosphate [cytosol]. Copper export via ATPase (EC 3.6.3.4), encoded by CP002565_1_1177 or CP002565_1_19.
- ATP [cytosol] + H2O [cytosol] + Magnesium [extracellular space] => ADP [cytosol] + H+ [cytosol] + Magnesium [cytosol] + Phosphate [cytosol]. Magnesium transport via ABC system (EC 3.6.3.2), encoded by CP002565_1_1942.
- Magnesium [cytosol] <=> Magnesium [extracellular space]. Magnesium transport in/out via permease (no H+), encoded by CP002565_1_2441 or CP002565_1_2443.
- ATP [cytosol] + H2O [cytosol] + Molybdate [extracellular space] => ADP [cytosol] + H+ [cytosol] + Molybdate [cytosol] + Phosphate [cytosol]. Molybdate transport via ABC system (EC 3.6.3.29), encoded by CP002565_1_545 or (CP002565_1_545 and CP002565_1_546).
- ATP [cytosol] + H2O [cytosol] + Molybdate [cytosol] => ADP [cytosol] + H+ [cytosol] + Molybdate [extracellular space] + Phosphate [cytosol]. T06232b (EC 3.6.3.29), encoded by CP002565_1_545 and CP002565_1_546.
- ATP [cytosol] + H2O [cytosol] + Nickel [extracellular space] => ADP [cytosol] + H+ [cytosol] + Nickel [cytosol] + Phosphate [cytosol]. Nickel transport via ABC system (EC 3.6.3.24), encoded by CP002565_1_1861 or CP002565_1_2945.
- Nickel [cytosol] <=> Nickel [extracellular space]. Nickel transport in/out via permease(noH+), encoded by CP002565_1_2441.